KBase model GCF_000258405.1: Valine, leucine and isoleucine degradation
Organism: Ignavibacterium album JCM 16511
20 reactions and 11 genes.
The model file names no subsystems; reactions are grouped by the subsystem or pathway that their identifiers have in BiGG, VMH, KEGG or MetaCyc, so a group may be only a fragment of its pathway.

1. (2S,3S)-3-hydroxy-2-methylbutanoyl-CoA:NAD+ oxidoreductase, EC 1.1.1.178, 1.1.1.35
   NAD + 2-methyl-3-hydroxy-butyryl-CoA <-> NADH + H+ + 2-Methylacetoacetyl-CoA  (cytosol)
   Genes: IALB_RS06275

2. acetyl-CoA:propanoyl-CoA 2-C-acetyltransferase, EC 2.3.1.16, 2.3.1.9
   Acetyl-CoA + Propionyl-CoA <-> CoA + 2-Methylacetoacetyl-CoA  (cytosol)
   Genes: IALB_RS07800

3. 2-methylpropanoyl-CoA:enzyme N6-(dihydrolipoyl)lysine S-(2-methylpropanoyl)transferase, EC 2.3.1.168
   Dihydrolipoamide + Isobutyryl-CoA <-> CoA + S-(2-Methylpropionyl)-dihydrolipoamide  (cytosol)
   Genes: IALB_RS08190

4. rxn07431, EC 1.2.4.4
   Lipoamide + 2-Methyl-1-hydroxypropyl-TPP <-> TPP + S-(2-Methylpropionyl)-dihydrolipoamide  (cytosol)
   Genes: IALB_RS08195

5. rxn07434, EC 1.2.4.4
   TPP + H+ + 3MOP <-> CO2 + 2-Methyl-1-hydroxybutyl-TPP  (cytosol)
   Genes: IALB_RS08195

6. rxn07435, EC 1.2.4.4
   Lipoamide + 2-Methyl-1-hydroxybutyl-TPP <-> TPP + S-(2-Methylbutanoyl)-dihydrolipoamide-E  (cytosol)
   Genes: IALB_RS08195

7. rxn07433, EC 1.2.4.4
   Lipoamide + 3-Methyl-1-hydroxybutyl-TPP <-> TPP + S-(3-Methylbutanoyl)-dihydrolipoamide-E  (cytosol)
   Genes: IALB_RS08195

8. rxn07430, EC 1.2.4.4
   TPP + H+ + 3-Methyl-2-oxobutanoate <-> CO2 + 2-Methyl-1-hydroxypropyl-TPP  (cytosol)
   Genes: IALB_RS08195

9. rxn07432, EC 1.2.4.4
   TPP + H+ + 4MOP <-> CO2 + 3-Methyl-1-hydroxybutyl-TPP  (cytosol)
   Genes: IALB_RS08195

10. 3-methylbutanoyl-CoA:enzyme N6-(dihydrolipoyl)lysine S-(3-methylbutanoyl)transferase, EC 2.3.1.168
   Dihydrolipoamide + Isovaleryl-CoA <-> CoA + S-(3-Methylbutanoyl)-dihydrolipoamide-E  (cytosol)
   Genes: IALB_RS08190

11. (S)-2-methylbutanoyl-CoA:enzyme N6-(dihydrolipoyl)lysine S-(2-methylbutanoyl)transferase, EC 2.3.1.168
   Dihydrolipoamide + 2-Methylbutyryl-CoA <-> CoA + S-(2-Methylbutanoyl)-dihydrolipoamide-E  (cytosol)
   Genes: IALB_RS08190

12. L-Isoleucine:2-oxoglutarate aminotransferase, EC 2.6.1.42
   2-Oxoglutarate + L-Isoleucine <-> L-Glutamate + 3MOP  (cytosol)
   Genes: IALB_RS02410

13. L-Valine:2-oxoglutarate aminotransferase, EC 2.6.1.42, 2.6.1.6
   2-Oxoglutarate + L-Valine <-> L-Glutamate + 3-Methyl-2-oxobutanoate  (cytosol)
   Genes: IALB_RS02410

14. L-Leucine:2-oxoglutarate aminotransferase, EC 2.6.1.42, 2.6.1.6, 2.6.1.67
   2-Oxoglutarate + L-Leucine <-> L-Glutamate + 4MOP  (cytosol)
   Genes: IALB_RS02410

15. (S)-3-Hydroxyisobutyryl-CoA hydro-lyase, EC 4.2.1.17
   H2O + Methacrylyl-CoA <-> (S)-3-Hydroxyisobutyryl-CoA  (cytosol)
   Genes: IALB_RS07285 and IALB_RS11115

16. (2S,3S)-3-Hydroxy-2-methylbutanoyl-CoA hydro-liase, EC 4.2.1.17
   2-methyl-3-hydroxy-butyryl-CoA <-> H2O + Tiglyl-CoA  (cytosol)
   Genes: IALB_RS07285 and IALB_RS11115

17. Methylmalonyl-CoA epimerase, EC 5.1.99.1
   L-methylmalonyl-CoA <-> D-methylmalonyl-CoA  (cytosol)
   Genes: IALB_RS07080

18. (R)-Methylmalonyl-CoA CoA-carbonylmutase, EC 5.4.99.2
   L-methylmalonyl-CoA <-> Succinyl-CoA  (cytosol)
   Genes: IALB_RS10505 and IALB_RS12115

19. 3-Methylcrotonoyl-CoA:carbon-dioxide ligase (ADP-forming), EC 6.4.1.4
   ATP + H2CO3 + Dimethylacryloyl-CoA <-> ADP + Phosphate + H+ + 3-Methylglutaconyl-CoA  (cytosol)
   Genes: IALB_RS09970

20. (S)-3-Hydroxy-3-methylglutaryl-CoA hydro-lyase (trans-3-methylglutaconyl-CoA-forming), EC 4.2.1.18
   HMG-CoA -> H2O + 3-Methylglutaconyl-CoA  (cytosol)